One subsystem of output (mishakula-group/BioEMMA_article), a genome-scale metabolic model of an organism or community that the file does not name: 3 reactions and 10 genes.

reaction | equation | compartment | EC | gene rule | PMID
2-methyl-4-amino-5-hydroxymethylpyrimidine-diphosphate:4-methyl-5-(2-phosphoethyl)-thiazole 2-methyl-4-aminopyridine-5-methenyltransferase | 4-Methyl-5--2-phosphoethyl-thiazole + 4-Amino-2-methyl-5-diphosphomethylpyrimidine → PPi + Thiamine phosphate | cytosol | 2.5.1.3 | BJKHBEAE_04064 | -
thiamin monophosphate phosphohydrolase | H2O + Thiamine phosphate → Phosphate + Thiamin | cytosol | 3.1.3.1 | BJKHBEAE_00222 or BJKHBEAE_00422 or BJKHBEAE_00796 or BJKHBEAE_01741 or BJKHBEAE_01964 or BJKHBEAE_02066 or BJKHBEAE_02450 or BJKHBEAE_03450 or BJKHBEAE_03599 | -
thiamine-phosphate diphosphorylase | H+ + 4-Amino-2-methyl-5-diphosphomethylpyrimidine + 2-(2-Carboxy-4-methylthiazol-5-yl)ethyl phosphate → PPi + CO2 + Thiamine phosphate | cytosol | 2.5.1.3 | BJKHBEAE_04064 | -

Subsystem: thiamine diphosphate biosynthesis III (Staphylococcus)